# Two-component system - Ralstonia solanacearum CFBP2957
KEGG pathway rsc02020
Organism: Ralstonia solanacearum CFBP2957 (Prokaryotes > Bacteria > Betaproteobacteria > Ralstonia)
Projected from a reference pathway through KEGG orthologs, so not all of it need apply to this organism.
Class: Environmental Information Processing > Signal transduction

Interactions and regulation (reference wiring, genes placed by orthology):
Orthophosphate is linked to phoR (relation type not given).
phoR activates phoB/RCFBP_20402 [phoB] by phosphorylation.
phoB/RCFBP_20402 [phoB] induces expression of RCFBP_21348 [ALP]/RCFBP_21349 [ALP].
Potassium cation is linked to envZ (relation type not given).
envZ activates ompR by phosphorylation.
Potassium cation activates kdpD.
kdpD activates kdpE by phosphorylation.
kdpE induces expression of kdpA, kdpB and kdpC.
RCFBP_10071 [tctE] group (RCFBP_10071 [tctE], RCFBP_10106 [tctE], RCFBP_11747 [tctE], RCFBP_10515 [tctE]) activates RCFBP_11748 [tctD] group (RCFBP_11748 [tctD], RCFBP_10516 [tctD], RCFBP_20925 [tctD], RCFBP_10072 [tctD]) by phosphorylation.
RCFBP_11748 [tctD] group induces expression of RCFBP_20628 [tctA] and conserved hypothetical protein.
glnD activates glnB.
glnB activates ntrB.
ntrB activates ntrC by phosphorylation.
Nitrogen is linked to ntrB and RCFBP_21367 [ntrY] (relation type not given).
RCFBP_21367 [ntrY] activates RCFBP_21366 [ntrX] by phosphorylation.
Succinate/(S)-Malate/L-Aspartate is linked to dctB (relation type not given).
dctB activates dctD by phosphorylation.
dctD induces expression of dctA.
pehS activates the complex of pehR + rpoN by phosphorylation.
The complex of pehR + rpoN induces expression of pilA.
The complex of pilJ + RCFBP_20743 [chpA] + pilI activates pilG and pilH by phosphorylation.
CAI-1 is linked to RCFBP_10532 [cqsS] (relation type not given).
RCFBP_21406 [regB] activates RCFBP_21405 [regA] by phosphorylation.
RCFBP_21405 [regA] induces expression of SoxD, petA, petB, petC, ccoN, ccoO, ccoQ and ccoP.
3-Hydroxy-palmitic acid methyl ester is linked to phcS (relation type not given).
phcS activates phcR by phosphorylation.
phcR indirectly inhibits phcA.
phcA induces expression of egl, solI and solR.
phcA represses expression of RCFBP_10537 [fecR], pehS and pehR.

Genes:
phoR (RCFBP_11514): sensor histidine kinase in two-component regulatory system with phoB [K07636; EC 2.7.13.3]
phoB (RCFBP_11513): DNA-binding response regulator in two-component regulatory system with phoR [K07657]
phoB (RCFBP_21428): DNA-binding response regulator in two-component regulatory system with PhoR [K07657]
RCFBP_20402: putative two-component system response, response regulator receiver, transcriptional regulatory protein [K07657]
RCFBP_21348: putative alkaline phosphatase signal peptide protein [K01077; EC 3.1.3.1]
RCFBP_21349: secreted alkaline phosphatase lipoprotein [K01077; EC 3.1.3.1]
pstS (RCFBP_11508): Phosphate-binding protein pstS precursor (PBP), ABC transporter [K02040]
pstS (RCFBP_10157): Phosphate-binding protein pstS precursor (PBP), ABC superfamily [K02040]
envZ (RCFBP_11656): sensory histidine kinase in two-component regulatory system with OmpR, regulates ompF and ompC expression, senses osmolarity (OmpR family) [K07638; EC 2.7.13.3]
ompR (RCFBP_11657): response regulator in two-component regulatory system with EnvZ, regulates ompF and ompC expression (OmpR family) [K07659]
degQ (RCFBP_20419): serine endoprotease [K04771; EC 3.4.21.107]
kdpD (RCFBP_10080): sensor histidine kinase in two-component regulatory system wtih KdpE, regulation of potassium translocation [K07646; EC 2.7.13.3]
kdpE (RCFBP_10352): response regulator (OmpR family) in two-component regulatory system with KdpD, regulation of potassium translocation [K07667]
kdpA (RCFBP_10083): P-type ATPase, high-affinity potassium transport system, A chain [K01546]
kdpB (RCFBP_10082): P-type ATPase, high-affinity potassium transport system, B chain [K01547; EC 7.2.2.6]
kdpC (RCFBP_10081): P-type ATPase, high-affinity potassium transport system, C chain [K01548]
RCFBP_10071: putative sensor histidine kinase [K07649; EC 2.7.13.3]
RCFBP_10106: putative sensor hybrid histidine kinase [K07649; EC 2.7.13.3]
RCFBP_11747: sensor histidine kinase [K07649; EC 2.7.13.3]
RCFBP_10515: Sensor protein, histidine kinase [K07649; EC 2.7.13.3]
RCFBP_11748: putative response regulator, CheY family [K07774]
RCFBP_10516: putative response regulator, CheY family [K07774]
RCFBP_20925: putative response regulator, CheY family [K07774]
RCFBP_10072: putative response regulator, CheY family [K07774]
RCFBP_20628: conserved membrane protein of unknown function [K07793]
conserved hypothetical protein (RCFBP_20627): putative TRANSMEMBRANE PROTEIN [K07794]
ctaA (RCFBP_21116): cytochrome C oxidase assembly protein, AA3 subunit-controlling protein [K02259; EC 1.17.99.9]
dnaA (RCFBP_10001): chromosomal replication initiator protein DnaA, DNA-binding transcriptional dual regulator [K02313]
RCFBP_11386: putative citrate lyase [K01644; EC 4.1.3.34]
RCFBP_10077: putative response regulator receiver [K07687]
RCFBP_10370: putative two component transcriptional regulator, LuxR family [K07687]
RCFBP_20755: putative pilin transmembrane protein [K02651]
RCFBP_20756: putative pilin transmembrane protein [K02651]
RCFBP_20758: Putative pilus assembly (cpaB), transmembrane protein [K02279]
cpaC (RCFBP_20759): pilus assembly secretion protein [K02280]
tadZ (RCFBP_20761): Flp pilus assembly protein, ATPase [K02282]
tadA (RCFBP_20762): Tad secretion sytem protein, secretion ATPase [K02283; EC 7.4.2.8]
tadB (RCFBP_20763): Tad secretion system, pilus assembly protein [K12510]
tadC (RCFBP_20764): Tad secretion system, secretion accessory protein [K12511]
glnD (RCFBP_20031): [Protein-PII] uridylyltransferase [K00990; EC 2.7.7.59]
glnB (RCFBP_11087): Nitrogen regulatory protein P-II for glutamine synthetase [K04751]
ntrB (RCFBP_20168): Nitrogen regulation protein NR(II) [K07708; EC 2.7.13.3]
ntrC (RCFBP_20167): Nitrogen regulation protein NR(I) [K07712]
RCFBP_21367: putative SENSOR HISTIDINE KINASE [K13598; EC 2.7.13.3]
RCFBP_21366: putative response regulator (containing CheY-like receiver) [K13599]
RCFBP_11770: acetyl-CoA acetyltransferase [K00626; EC 2.3.1.9]
phaA (RCFBP_11640): Acetyl-CoA acetyltransferase (beta-ketothiolase) [K00626; EC 2.3.1.9]
phaA (RCFBP_11645): acetyl-CoA acetyltransferase, thiolase-like [K00626; EC 2.3.1.9]
RCFBP_21217: putative acetyl-CoA acetyltransferase with thiolase domain [K00626; EC 2.3.1.9]
dctB (RCFBP_21156): sensor histidine kinase, transcriptional regulator of C4-dicarboxylate transport [K10125; EC 2.7.13.3]
dctD (RCFBP_21155): transcriptional response regulator, C4-dicarboxylate transport response regulator [K10126]
dctA (RCFBP_10204): citrate and C4-dicarboxylic acids transport protein, Sodium:dicarboxylate symporter (SDF) family [K11103]
dctA (RCFBP_21157): citrate and C4-dicarboxylic acids transport protein (DAACS family) [K11103]
pehS (RCFBP_10652): sensor histidine kinase transcription regulator [K02668; EC 2.7.13.3]
pehR (RCFBP_10653): response regulator receiver, FIS type, sigma 54 interacting region [K02667]
rpoN (RCFBP_21080): sigma N (sigma 54) factor of RNA polymerase [K03092]
pilA (RCFBP_20916): Type 4 fimbrial pilin signal peptide protein [K02650]
RCFBP_10299: putative methyl-accepting chemotaxis transmembrane protein [K03406]
RCFBP_10661: putative methyl-accepting chemotaxis transmembrane protein [K03406]
RCFBP_10160: putative methyl-accepting chemotaxis protein [K03406]
RCFBP_20866: putative methyl-accepting chemotaxis protein transmembrane receptor [K03406]
RCFBP_20277: methyl-accepting chemotaxis transducer transmembrane protein [K03406]
RCFBP_20278: methyl-accepting chemotaxis transducer transmembrane protein [K03406]
RCFBP_11434: methyl-accepting chemotaxis sensory transducer [K03406]
RCFBP_11438: Methyl-accepting chemotaxis sensory transducer precursor [K03406]
RCFBP_11887: methyl-accepting chemotaxis sensory transducer [K05874]
pilJ (RCFBP_20744): Type IV pilus transmembrane protein PilJ, twitching motility, Methyl-accepting chemotaxis protein [K02660]
pilI (RCFBP_20745): Type IV pilus signal transduction protein PilI, twitching motility [K02659]
RCFBP_20743: putative composite protein : Response regulator receiver of two component system system (sensor histidine kinase and response regulator)/transcription regulator, similiraty with pilL protein [K06596]
pilG (RCFBP_20747): Type IV pilus response regulator PilG [K02657]
pilH (RCFBP_20746): Type IV pilus response regulator PilH, twitching motility [K02658]
RCFBP_10532: Sensor protein, Histidine kinase [K10916; EC 2.7.13.3, 3.1.3.-]
gltL (RCFBP_20999): glutamate/aspartate transport protein; ABC superfamily, atp_binding component [K10004; EC 7.4.2.1]
gltK (RCFBP_21000): glutamate/aspartate transport protein; ABC superfamily, membrane component [K10002]
gltJ (RCFBP_21001): glutamate/aspartate transport protein; ABC superfamily, membrane component [K10003]
gltI (RCFBP_21002): glutamate/aspartate transport protein; ABC superfamily, periplasmic binding component [K10001]
gltI (RCFBP_21360): glutamate/aspartate transport protein; ABC superfamily, periplasmic binding component [K10001]
gltI (RCFBP_11134): glutamate/aspartate ABC transporter,periplasmic binding subunit [K10001]
RCFBP_21406: putative sensor histidine kinase [K15011; EC 2.7.13.3]
RCFBP_21405: putative response regulator/transcriptional regulator, RegA/PrrA/ActR family (CheY-like receiver domain + Fis-type HTH domain) [K15012]
petA (RCFBP_10522): Cytochrome bC1 complex (ubiquinol:ferricytochrome c oxidoreductase), Rieske iron-sulfur subunit [K00411; EC 7.1.1.8]
petB (RCFBP_10523): cytochrome bC1 complex (ubiquinol:ferricytochrome c oxidoreductase), transmembrane subunit [K00412]
petC (RCFBP_10524): Cytochrome bC1 complex (ubiquinol:ferricytochrome c oxidoreductase), transmembrane subunit [K00413]
SoxD (RCFBP_10220): sulfite oxidation cytochrome c-551 [K08738]
ccoN (RCFBP_20151): Cytochrome C oxidase cbb3-type, subunit I [K00404; EC 7.1.1.9]
ccoO (RCFBP_20150): Cytochrome C oxidase cbb3-type, mono-heme subunit II [K00405]
ccoQ (RCFBP_20149): Cytochrome C oxidase cbb3-type, membrane subunit [K00407]
ccoP (RCFBP_20148): Cytochrome C oxidase cbb3-type, di-heme subunit III [K00406]
tolC (RCFBP_20719): Type I secretion outer membrane protein, TolC [K12340]
phcB (RCFBP_10715): regulatory protein, SAM-dependent methyltransferase domain [K19620]
phcS (RCFBP_10714): Sensor protein histidine kinase, repressor of PhcA [K19621; EC 2.7.13.3]
phcR (RCFBP_10713): Sensor protein; repressor of PhcA [K19622]
phcA (RCFBP_10702): transcriptional regulator, LysR family [K19624]
egl (RCFBP_10201): Endoglucanase precursor (Endo-1,4-beta-glucanase) (Cellulase) [K01179; EC 3.2.1.4]
solI (RCFBP_10191): Acyl-homoserine-lactone synthase, autoinducer synthesis protein solI [K13061; EC 2.3.1.184]
solR (RCFBP_10190): Transcriptional activator protein solR [K19666]
RCFBP_10537: putative iron transport-sensory transduction protein (fecR) [K07165]
